Citric Acid Cycle in an organism or community that the file does not name
Subsystem of SRR9222096.asm1 (Gibbons-Lab/2021_microbiome_course_data), a genome-scale metabolic model of an organism or community that the file does not name. It holds 16 reactions and 19 genes.
The model file names no subsystems; reactions are grouped by the subsystem or pathway that their identifiers have in BiGG, VMH, KEGG or MetaCyc, so a group may be only a fragment of its pathway.

1. Oxoglutarate dehydrogenase (dihydrolipoamide S-succinyltransferase), EC 2.3.1.61
   CoA + S Succinyldihydrolipoamide → Dihydrolipoamide + Succinyl-CoA  (cytosol)
   Genes: k141_177_65
   MetaNetX MNXR95656

2. Succinyl-CoA synthetase (ADP-forming), EC 6.2.1.5
   ATP + CoA + Succinate ⇌ ADP + Phosphate + Succinyl-CoA  (cytosol)
   Genes: k141_413_82
   Rhea 17661, 17662; KEGG R00405; MetaNetX MNXR104635

3. FRD, EC 1.3.5.1
   FADH2 + Fumarate → FAD + Succinate  (cytosol)
   Genes: k141_484_154
   Rhea 30343, 30344; KEGG R00408; MetaNetX MNXR99636

4. Fumarate reductase
   Fumarate + Menaquinol 8 → Menaquinone 8 + Succinate  (cytosol)
   Genes: k141_484_154 or k141_50_57
   Rhea 29215, 29216; MetaNetX MNXR99637

5. Fumarate reductase, EC 1.3.99.1
   2-Demethylmenaquinol 8 + Fumarate → 2-Demethylmenaquinone 8 + Succinate  (cytosol)
   Genes: k141_484_154
   MetaNetX MNXR99639

6. Fumarase, EC 4.2.1.2
   Fumarate + H2O ⇌ L-Malate  (cytosol)
   Genes: k141_378_8 or k141_400_24 or k141_479_66
   Rhea 12460, 12461; KEGG R01082; MetaNetX MNXR99705

7. Malate dehydrogenase, EC 1.1.1.299, 1.1.1.37
   L-Malate + NAD+ ⇌ H+ + NADH + Oxaloacetate  (cytosol)
   Genes: k141_544_21
   Rhea 21432, 21433; KEGG R00342; MetaNetX MNXR101439

8. Citrate synthase, EC 2.3.3.1, 2.3.3.16, 2.3.3.3
   Acetyl-CoA + H2O + Oxaloacetate → Citrate + CoA + H+  (cytosol)
   Genes: k141_65_37
   Rhea 16845, 16846; KEGG R00351; MetaNetX MNXR96920

9. Aconitate hydratase, EC 4.2.1.3
   Citrate ⇌ Isocitrate  (cytosol)
   Genes: k141_65_39 or (k141_363_79 and k141_363_80)
   Rhea 10336, 10337; KEGG R01324; MetaNetX MNXR95384

10. Aconitase (half-reaction B, Isocitrate hydro-lyase), EC 4.2.1.3
   Cis-Aconitate + H2O ⇌ Isocitrate  (cytosol)
   Genes: k141_65_39
   Rhea 22144, 22145; KEGG R01900; MetaNetX MNXR95387

11. Isocitrate dehydrogenase (NADP), EC 1.1.1.42
   Isocitrate + NADP+ ⇌ 2-Oxoglutarate + CO2 + NADPH  (cytosol)
   Genes: k141_65_38
   Rhea 19629, 19630; KEGG R00267; MetaNetX MNXR100781

12. 2-Oxogluterate dehydrogenase, EC 1.2.1.52, 1.2.4.2, 1.8.1.4, 2.3.1.61
   2-Oxoglutarate + CoA + NAD+ → CO2 + NADH + Succinyl-CoA  (cytosol)
   Genes: k141_177_25 or k141_177_65 or k141_177_67 or k141_484_174 or (k141_177_65 and k141_177_67) or (k141_177_65 and k141_484_174)
   Rhea 27786, 27787; KEGG R08549; MetaNetX MNXR95655

13. MNXR84838
   2-Oxoglutarate + CoA + 2 Oxidized ferredoxin → CO2 + 2 Reduced ferredoxin + H+ + Succinyl-CoA  (cytosol)
   Genes: k141_424_40 and k141_424_41

14. 2 oxoglutarate decarboxylase, EC 4.1.1.71
   2-Oxoglutarate + H+ → CO2 + Succinic semialdehyde  (cytosol)
   Genes: k141_54_22
   Rhea 10524, 10525; KEGG R00272; MetaNetX MNXR102243

15. Aconitase (half-reaction A, Citrate hydro-lyase), EC 4.2.1.3
   Citrate ⇌ Cis-Aconitate + H2O  (cytosol)
   Genes: k141_65_39
   Rhea 10228, 10229; KEGG R01325; MetaNetX MNXR95386

16. Succinate dehydrogenase, EC 1.3.5.1
   FADH2 + Fumarate → FAD + Succinate  (cytosol)
   Genes: k141_484_154 or k141_50_57
   Rhea 30343, 30344; KEGG R00408; MetaNetX MNXR99636

Genes: k141_65_39, k141_363_79, k141_363_80, k141_177_25, k141_177_65, k141_177_67, k141_484_174, k141_65_37, k141_484_154, k141_50_57, k141_378_8, k141_400_24, k141_479_66, k141_65_38, k141_424_40, k141_424_41, k141_544_21, k141_54_22, k141_413_82